akk_GCF_026072915.1 (Zhangjyfree/fast-mic-manuscript): CMP phosphorylation
Organism: an organism or community that the file does not name
3 reactions and 1 gene.

reaction | equation | compartment | EC | gene rule | PMID
ATP:UMP phosphotransferase | H+ + ATP + UMP ⇌ ADP + UDP | cytosol | 2.7.4.22, 2.7.4.14 | NZ_AP025943_1_433 | -
ATP:CMP phosphotransferase | H+ + ATP + CMP → ADP + CDP | cytosol | 2.7.4.22, 2.7.4.14 | NZ_AP025943_1_433 | -
ATP:dCMP phosphotransferase | H+ + ATP + dCMP ⇌ ADP + dCDP | cytosol | 2.7.4.22, 2.7.4.14 | NZ_AP025943_1_433 | -